One subsystem of Model Exported from COBRA Toolbox (hongzhonglu/yeast_GEM_multi_omics_analysis), a genome-scale metabolic model of Saccharomyces cerevisiae S288C: 6 reactions and 2 genes.

1. arabinose reductase
   H+ + L-arabinose + NADPH -> L-arabinitol + NADP(+)  (cytoplasm)
   Genes: GRE3 [YHR104W]

2. L-arabinitol:NAD+ 4-oxidoreductase (L-xylulose-forming)
   L-arabinitol + NAD -> H+ + NADH + L-xylulose  (cytoplasm)

3. Xylitol:NADP+ 4-oxidoreductase (L-xylulose-forming)
   H+ + NADPH + L-xylulose <-> NADP(+) + xylitol  (cytoplasm)

4. xylitol dehydrogenase (D-xyulose-forming)
   NAD + xylitol -> D-xylulose + H+ + NADH  (cytoplasm)
   Genes: XYL2 [YLR070C]

5. xylose reductase
   D-xylose + H+ + NADPH -> NADP(+) + xylitol  (cytoplasm)
   Genes: GRE3 [YHR104W]

6. D-arabinitol:NAT 4-oxidoreductase
   NAD + D-arabinitol -> D-xylulose + H+ + NADH  (cytoplasm)

Genes: GRE3, XYL2

Subsystem: Pentose and glucuronate interconversions